Alternate Carbon and Nitrogen source, Amines and Polyamines Metabolism in an organism or community that the file does not name
Subsystem of 796 (emmaatlls/git_repository_emma), a genome-scale metabolic model of an organism or community that the file does not name. It holds 20 reactions and 11 genes.
The model file names no subsystems; reactions are grouped by the subsystem or pathway that their identifiers have in BiGG, VMH, KEGG or MetaCyc, so a group may be only a fragment of its pathway.

1. Betaine-aldehyde dehydrogenase (BETALDHy), EC 1.2.1.8
   Betaine aldehyde + H2O + NADP+ => Glycine betaine + 2 H+ + NADPH  (cytosol)

2. Glycine betaine demethylase (GBDM)
   Glycine betaine + H2O + O2 => N,N-Dimethylglycine + Formaldehyde + Hydrogen peroxide  (cytosol)

3. Dimethylglycine dehydrogenase (DMGDH2)
   N,N-Dimethylglycine + H2O + NAD+ <=> Formaldehyde + H+ + NADH + Sarcosine  (cytosol)
   Genes: CPMLCC_02532

4. CHOLINE-SULFATASE-RXN (CHOLSH), EC 3.1.6.6
   Choline sulfate + H2O => Choline + H+ + Sulfate  (cytosol)

5. Carnitine 3 dehydrogenase (CRNDH)
   L-Carnitine + NAD+ => 3 dehydrocarnitine + H+ + NADH  (cytosol)

6. 3 oxoacid CoA transferase  Succinyl CoA dehydrocarnitine (OCOAT4)
   3 dehydrocarnitine + Succinyl-CoA => 3 dehydrocarnitine coenzyme A + Succinate  (cytosol)
   Genes: CPMLCC_01186 and CPMLCC_03172

7. Glycine betaine CoA C acetyltransferase (GLYBACT1r)
   CoA + 3 dehydrocarnitine coenzyme A <=> Acetyl-CoA + Glycine betaine coenzyme A  (cytosol)
   Genes: CPMLCC_03807 or CPMLCC_03981

8. Glycine betaine CoA thioesterase (GLYBCOAT)
   Glycine betaine coenzyme A + H2O => CoA + Glycine betaine + H+  (cytosol)

9. Putrescine Transaminase  pyruvate (PTRCTA2)
   Putrescine + Pyruvate => 4-Aminobutanal + L-Alanine  (cytosol)
   Genes: CPMLCC_02543

10. Gamma glutamyl delta amino valeric acid hydrolase (GG15DAPAH)
   Gamma glutamyl gamma delta Aminovalerate acid + H2O => 5-Aminopentanoate + L-Glutamate  (cytosol)
   Genes: CPMLCC_03990

11. Gamma glutamyl cadaverine synthase (GG15DAPS)
   1,5-Diaminopentane + ATP + L-Glutamate => ADP + Gamma glutamyl cadaverine synthase + H+ + Phosphate  (cytosol)
   Genes: CPMLCC_02542 or CPMLCC_02548

12. Gamma glutamyl cadaverine oxidase (GG15DAPO)
   Gamma glutamyl cadaverine synthase + H2O + O2 => Gamma glutamyl delta Aminopentanal + Hydrogen peroxide + Ammonium  (cytosol)
   Genes: CPMLCC_02541

13. Gamma glutamyl delta aminovalerate dehydrogenase (GG15DAPDxr)
   Gamma glutamyl delta Aminopentanal + H2O + NAD+ <=> Gamma glutamyl gamma delta Aminovalerate acid + 2 H+ + NADH  (cytosol)
   Genes: CPMLCC_02551

14. Gamma glutamyl diaminopropane synthase (GGDAPS)
   1 3 Diaminopropane + ATP + L-Glutamate => ADP + Gamma glutamyl diaminopropane + H+ + Phosphate  (cytosol)
   Genes: CPMLCC_02542 or CPMLCC_02548

15. Gamma glutamyl diaminopropane oxidase (GGDAPO)
   Gamma glutamyl diaminopropane + H2O + O2 => Gamma glutamyl beta Aminopropion aldehyde + Hydrogen peroxide + Ammonium  (cytosol)

16. Gamma glutamyl beta aminopropionate dehydrogenase (GGDAPDxr)
   Gamma glutamyl beta Aminopropion aldehyde + H2O + NAD+ <=> Gamma glutamyl gamma beta Aminopropionate + 2 H+ + NADH  (cytosol)
   Genes: CPMLCC_02551

17. Gamma glutamyl beta aminopropionic acid hydrolase (GGDAPAH)
   Gamma glutamyl gamma beta Aminopropionate + H2O => Beta-Alanine + L-Glutamate  (cytosol)
   Genes: CPMLCC_03990

18. Gamma glutamyl spermidine synthase (GGSPMDS)
   ATP + L-Glutamate + Spermidine => ADP + Gamma glutamyl spermidine + H+ + Phosphate  (cytosol)
   Genes: CPMLCC_02542

19. Gamma glutamyl spermidine oxidase (GGSPMDO)
   Gamma glutamyl spermidine + H2O + O2 => 1 3 Diaminopropane + Gamma-glutamyl-gamma-butyraldehyde + Hydrogen peroxide  (cytosol)
   Genes: CPMLCC_02541

20. Gamma glutamyl gamma aminobutyric acid dehydrogenase (GGGABADxr)
   Gamma-glutamyl-gamma-butyraldehyde + H2O + NAD+ <=> Gamma-glutamyl-gamma aminobutyric acid + 2 H+ + NADH  (cytosol)
   Genes: CPMLCC_02551

Genes: CPMLCC_02532, CPMLCC_03990, CPMLCC_02551, CPMLCC_02541, CPMLCC_02542, CPMLCC_02548, CPMLCC_03807, CPMLCC_03981, CPMLCC_01186, CPMLCC_03172, CPMLCC_02543